Pentose phosphate pathway in an organism or community that the file does not name
Subsystem of BOM_ss5_draft (dr-richard-barker/Myco_tissue_RNAseq), a genome-scale metabolic model of an organism or community that the file does not name. It holds 6 reactions and 6 genes.
The model file names no subsystems; reactions are grouped by the subsystem or pathway that their identifiers have in BiGG, VMH, KEGG or MetaCyc, so a group may be only a fragment of its pathway.

- ribose-5-phosphate + ATP <=> AMP + H+ + PRPP in the cytosol. ATP:D-ribose-5-phosphate diphosphotransferase (EC 2.7.6.1), encoded by KAN1674583.1 or KAN1674968.1.
- alpha-D-Ribose 5-phosphate + ATP <=> AMP + H+ + PRPP in the cytosol. ATP:D-ribose-5-phosphate diphosphotransferase (EC 2.7.6.1), encoded by KAN1674583.1 or KAN1674968.1.
- ribose-5-phosphate <=> D-Ribulose5-phosphate in the cytosol. D-ribose-5-phosphate aldose-ketose-isomerase (EC 5.3.1.6), encoded by KAN1690368.1.
- 6-Phospho-D-gluconate + NADP <=> NADPH + CO2 + D-Ribulose5-phosphate in the cytosol. 6-Phospho-D-gluconate:NADP+ 2-oxidoreductase (decarboxylating) (EC 1.1.1.351, 1.1.1.44), encoded by KAN1674392.1 or KAN1690312.1.
- alpha-D-Ribose 5-phosphate <=> D-Ribulose5-phosphate in the cytosol. D-ribose-5-phosphate aldose-ketose-isomerase (EC 5.3.1.6), encoded by KAN1690368.1.
- GLCN + ATP <=> ADP + H+ + 6-Phospho-D-gluconate in the cytosol. ATP:D-Gluconate 6-phosphotransferase (EC 2.7.1.12), encoded by KAN1678037.1.